communityA_742726_3_modelXA_1165092_3_model (LuisSoares/MMinte): Reactions with no subsystem (part 2 of 13)
Organism: Barnesiella intestinihominis YIT 11860
2149 reactions and 1513 genes.

177. glucosyltransferase III LPS core synthesis
   UDP glucose + glucosyl galactosyl glucosyl inner core oligosaccharide lipid A → UDP + glucosyl glucosyl galactosyl glucosyl inner core oligosaccharide lipid A  (cytosol_0)
   Genes: unknown gene

178. heptosyltransferase IV LPS core synthesis
   ADP L glycero D manno heptose + glucosyl glucosyl galactosyl glucosyl inner core oligosaccharide lipid A → ADP + core oligosaccharide lipid A  (cytosol_0)
   Genes: unknown gene

179. Acyl carrier protein acetyltransferase
   CoA + Myristoyl ACP ⇌ Myristoyl CoA + ACP  (cytosol_0)
   Genes: RefSeq.742726.3.ADLE01000001.CDS.415372.416253.rev or (fig|742726.3.peg.387)

180. stearyl ACP acyl carrier protein transferase
   CoA + H + Octodecanoyl ACP ⇌ strcoa + ACP  (cytosol_0)
   Genes: RefSeq.742726.3.ADLE01000001.CDS.415372.416253.rev or (fig|742726.3.peg.387)

181. Stearoyl CoA hydrolase
   H2O + strcoa ⇌ CoA + H + ocdca  (cytosol_0)
   Genes: fig|742726.3.peg.2862

182. Lysophospholipase L2 2 acylglycerophosphotidate n C18 0
   H2O + 2 octadecanoyl sn glycerol 3 phosphate ⇌ 2 H + Glycerol 3 phosphate + ocdca  (cytosol_0)
   Genes: fig|742726.3.peg.1457

183. Lysophospholipase L2 2 acylglycerophosphotidate n C12 0
   H2O + 2 dodecanoyl sn glycerol 3 phosphate ⇌ 2 H + Glycerol 3 phosphate + ddca  (cytosol_0)
   Genes: fig|742726.3.peg.1457

184. Lysophospholipase L1 2 acylglycerophosphotidate n C12 0 periplasm
   H2O + 1 dodecanoyl sn glycerol 3 phosphate ⇌ H + Glycerol 3 phosphate + ddca  (cytosol_0)
   Genes: fig|742726.3.peg.1457

185. Lysophospholipase L2 2 acylglycerophosphotidate n C18 1
   H2O + 2 octadec 11 enoyl sn glycerol 3 phosphate ⇌ 2 H + Glycerol 3 phosphate + octadecenoate  (cytosol_0)
   Genes: fig|742726.3.peg.1457

186. Glycerophosphodiester phosphodiesterase
   H2O + Glycerophosphoglycerol ⇌ H + Glycerol 3 phosphate + Glycerol  (cytosol_0)
   Genes: (fig|742726.3.peg.469) or (fig|742726.3.peg.2196) or (fig|742726.3.peg.1103)

187. Lysophospholipase L1 2 acylglycerophosphotidate n C18 1 periplasm
   H2O + 1 octadec 11 enoyl sn glycerol 3 phosphate ⇌ 2 H + Glycerol 3 phosphate + octadecenoate  (cytosol_0)
   Genes: fig|742726.3.peg.1457

188. sn Glycerol 3 phosphate NADP 2 oxidoreductase
   NADP + Glycerol 3 phosphate ⇌ NADPH + H + Glycerone phosphate  (cytosol_0)
   Genes: (fig|742726.3.peg.692) or (fig|742726.3.peg.692)

189. sn glycerol 3 phosphate ubiquinone oxidoreductase
   Glycerol 3 phosphate + Q ⇌ Glycerone phosphate + QH2  (cytosol_0)
   Genes: fig|742726.3.peg.979

190. D glyceraldehyde 3 phosphate aldose ketose isomerase
   Glyceraldehyde3 phosphate ⇌ Glycerone phosphate  (cytosol_0)
   Genes: RefSeq.742726.3.ADLE01000001.CDS.90949.91704.rev or (fig|742726.3.peg.69)

191. Sedoheptulose 1 7 bisphosphate D glyceraldehyde 3 phosphate lyase
   Sedoheptulose 1 7 bisphosphate ⇌ Glycerone phosphate + D Erythrose4 phosphate  (cytosol_0)
   Genes: fig|742726.3.peg.2445

192. glycerone phosphate phosphate lyase methylglyoxal forming
   Glycerone phosphate → Phosphate + 2 Oxopropanal  (cytosol_0)
   Genes: (fig|742726.3.peg.1214) or RefSeq.742726.3.ADLE01000008.CDS.218210.218653.fwd

193. S Lactoylglutathione methylglyoxal lyase isomerizing
   R S Lactoylglutathione ⇌ GSH + 2 Oxopropanal  (cytosol_0)
   Genes: fig|742726.3.peg.13

194. D Fructose 1 phosphate D glyceraldehyde 3 phosphate lyase
   D fructose 1 phosphate ⇌ Glycerone phosphate + D Glyceraldehyde  (cytosol_0)
   Genes: fig|742726.3.peg.2445

195. sn Glycerol 3 phosphate NAD 2 oxidoreductase
   NAD + Glycerol 3 phosphate ⇌ NADH + H + Glycerone phosphate  (cytosol_0)
   Genes: (fig|742726.3.peg.692) or (fig|742726.3.peg.692)

196. Acyl CoA glycerone phosphate O acyltransferase
   Glycerone phosphate + Acyl CoA ⇌ CoA + Acylglycerone phosphate  (cytosol_0)
   Genes: RefSeq.742726.3.ADLE01000001.CDS.665409.666326.fwd or (fig|742726.3.peg.593)

197. sn Glycerol 3 phosphate acceptor 2 oxidoreductase
   FAD + H + Glycerol 3 phosphate ⇌ Glycerone phosphate + FADH2  (cytosol_0)
   Genes: fig|742726.3.peg.979

198. sn glycerol 3 phosphate quinone oxidoreductase
   Glycerol 3 phosphate + Chinone ⇌ Glycerone phosphate + Quinol  (cytosol_0)
   Genes: fig|742726.3.peg.979

199. Glycerone phosphate phosphohydrolase
   H2O + Glycerone phosphate → Phosphate + Glycerone  (cytosol_0)
   Genes: (fig|742726.3.peg.1812) or (fig|742726.3.peg.2410) or (fig|742726.3.peg.2525)

200. D Xylulose 5 phosphate formaldehyde glycolaldehydetransferase
   Formaldehyde + D Xylulose5 phosphate ⇌ Glyceraldehyde3 phosphate + Glycerone  (cytosol_0)
   Genes: RefSeq_._742726_._3_._ADLE01000008_._CDS_._392866_._394764_._rev

201. ATP D glyceraldehyde 3 phosphotransferase
   ATP + D Glyceraldehyde ⇌ ADP + H + Glyceraldehyde3 phosphate  (cytosol_0)
   Genes: (fig|742726.3.peg.2782) or RefSeq.742726.3.ADLE01000018.CDS.145736.146881.fwd

202. D glyceraldehyde 3 phosphate NAD oxidoreductase phosphorylating
   NAD + Phosphate + Glyceraldehyde3 phosphate ⇌ NADH + H + 1 3 Bisphospho D glycerate  (cytosol_0)
   Genes: fig|742726.3.peg.2957

203. ATP 3 phospho D glycerate 1 phosphotransferase
   ATP + 3 Phosphoglycerate ⇌ ADP + 1 3 Bisphospho D glycerate  (cytosol_0)
   Genes: (fig|742726.3.peg.1519) or RefSeq.742726.3.ADLE01000009.CDS.449.1711.rev

204. 3 phospho D glyceroyl phosphate alpha D glucose 1 phosphate 6 phosphotransferase
   H + Glucose 1 phosphate + 1 3 Bisphospho D glycerate ⇌ 3 Phosphoglycerate + alpha D glucose 1 6 biphosphate  (cytosol_0)
   Genes: fig|742726.3.peg.820

205. ATP R glycerate 3 phosphotransferase
   ATP + Glycerate ⇌ ADP + H + 3 Phosphoglycerate  (cytosol_0)
   Genes: (fig|742726.3.peg.2782) or RefSeq.742726.3.ADLE01000018.CDS.145736.146881.fwd

206. 2 Phospho D glycerate 2 3 phosphomutase
   2 Phospho D glycerate ⇌ 3 Phosphoglycerate  (cytosol_0)
   Genes: (fig|742726.3.peg.1592) or ((fig|742726.3.peg.2304) or RefSeq.742726.3.ADLE01000015.CDS.154521.156035.rev)

207. 3 Phospho D glycerate NAD 2 oxidoreductase
   NAD + 3 Phosphoglycerate ⇌ NADH + H + 3 Phosphonooxypyruvate  (cytosol_0)
   Genes: (fig|742726.3.peg.345) or (fig|742726.3.peg.1541)

208. 3 Phosphoserine 2 oxoglutarate aminotransferase
   2 Oxoglutarate + phosphoserine ⇌ L Glutamate + 3 Phosphonooxypyruvate  (cytosol_0)
   Genes: RefSeq.742726.3.ADLE01000001.CDS.353411.354478.fwd or (fig|742726.3.peg.344)

209. glutamate racemase
   L Glutamate ⇌ D Glutamate  (cytosol_0)
   Genes: ((fig|742726.3.peg.2072) or RefSeq.742726.3.ADLE01000014.CDS.189777.190622.rev) or ((fig|742726.3.peg.1688) or RefSeq.742726.3.ADLE01000011.CDS.57321.58160.rev)

210. D glutamate hydro lyase cyclizing 5 oxo D proline forming
   D Glutamate ⇌ H2O + 5 Oxo D proline  (cytosol_0)
   Genes: fig|742726.3.peg.1386

211. UDP N acetylmuramoyl L alanine D glutamate ligaseADP forming
   ATP + D Glutamate + UDP N acetylmuramoyl L alanine → ADP + Phosphate + H + UDP N acetylmuramoyl L alanyl D glutamate  (cytosol_0)
   Genes: fig|742726.3.peg.2934

212. UDP N acetylmuramoyl L alanyl D glutamate L lysine gamma ligase ADP forming
   ATP + L Lysine + UDP N acetylmuramoyl L alanyl D glutamate ⇌ ADP + Phosphate + H + UDP N acetylmuramoyl L alanyl D glutamyl L lysine  (cytosol_0)
   Genes: RefSeq.742726.3.ADLE01000011.CDS.262621.263184.fwd or (fig|742726.3.peg.1858)

213. UDP N acetylmuramoyl L alanyl D glutamate L meso 2 6 diaminoheptanedioate gamma ligase ADP forming
   ATP + meso 2 6 Diaminopimelate + UDP N acetylmuramoyl L alanyl D glutamate → ADP + Phosphate + H + UDP N acetylmuramoyl L alanyl D gamma glutamyl meso 2 6 diaminopimelate  (cytosol_0)
   Genes: fig|742726.3.peg.2932

214. UDP N acetylmuramoyl L alanyl D glutamyl meso 2 6 diaminoheptanedioate D alanyl D alanine ligaseADP forming
   ATP + Ala + UDP N acetylmuramoyl L alanyl D gamma glutamyl meso 2 6 diaminopimelate → ADP + Phosphate + H + UDP N acetylmuramoyl L alanyl D glutamyl 6 carboxy L lysyl D alanyl D alanine  (cytosol_0)
   Genes: unknown gene

215. 7 8 dihydropteroate L glutamate ligase ADP forming
   ATP + L Glutamate + Dihydropteroate → ADP + Phosphate + H + Dihydrofolate  (cytosol_0)
   Genes: (fig|742726.3.peg.1733) and (fig|742726.3.peg.1733)

216. O Phospho 4 hydroxy L threonine 2 oxoglutarate aminotransferase
   2 Oxoglutarate + 4 Phosphonooxy threonine ⇌ L Glutamate + 2 Oxo 3 hydroxy 4 phosphobutanoate  (cytosol_0)
   Genes: RefSeq.742726.3.ADLE01000001.CDS.353411.354478.fwd or (fig|742726.3.peg.344)

217. L Phenylalanine 2 oxoglutarate aminotransferase
   2 Oxoglutarate + L Phenylalanine ⇌ L Glutamate + Phenylpyruvate  (cytosol_0)
   Genes: (fig|742726.3.peg.1385) or ((fig|742726.3.peg.2011) and unknown gene)

218. glutathione gamma glutamylaminopeptidase
   L Glutamate + Cys Gly → H2O + GSH  (cytosol_0)
   Genes: unknown gene

219. RXN0 6981c
   L Glutamate + L Alanine → H2O + L alanine L glutamate  (cytosol_0)
   Genes: unknown gene

220. RXN0 5228c
   L alanine L glutamate → L alanine D glutamate  (cytosol_0)
   Genes: unknown gene

221. L alanyl gamma D glutamyl meso diaminopimelate hydrolase
   meso 2 6 Diaminopimelate + L alanine D glutamate → H2O + L alanine D glutamate meso 2 6 diaminoheptanedioate  (cytosol_0)
   Genes: unknown gene

222. UDP N acetylmuramate L alanyl gamma D glutamyl meso diaminopimelate ligase
   ATP + UDP MurNAc + L alanine D glutamate meso 2 6 diaminoheptanedioate → ADP + Phosphate + H + UDP N acetylmuramoyl L alanyl D gamma glutamyl meso 2 6 diaminopimelate  (cytosol_0)
   Genes: unknown gene

223. phenylpyruvate carboxy lyase phenylacetaldehyde forming
   H + Phenylpyruvate ⇌ CO2 + alpha Tolualdehyde  (cytosol_0)
   Genes: RefSeq_._742726_._3_._ADLE01000008_._CDS_._234677_._236353_._rev

224. Phenylacetaldehyde NAD oxidoreductase
   H2O + NAD + alpha Tolualdehyde ⇌ NADH + H + PACT  (cytosol_0)
   Genes: RefSeq_._742726_._3_._ADLE01000016_._CDS_._70839_._72092_._fwd

225. phenyl acetate acetylhydrolase
   H2O + PACT → Acetate + H + Phenol  (cytosol_0)
   Genes: unknown gene

226. 4 hydroxybenzoate carboxy lyase phenol forming
   H + 4 Hydroxybenzoate ⇌ CO2 + Phenol  (cytosol_0)
   Genes: fig|742726.3.peg.500

227. R03979
   H2O + Aryl dialkyl phosphate ⇌ H + Phenol + Dialkyl phosphate  (cytosol_0)
   Genes: (fig|742726.3.peg.1085) or RefSeq.742726.3.ADLE01000008.CDS.56965.57768.fwd

228. 4 phospho D erythronate NAD 2 oxidoreductase
   NAD + 4 Phosphoerythronate ⇌ NADH + H + 2 Oxo 3 hydroxy 4 phosphobutanoate  (cytosol_0)
   Genes: fig|742726.3.peg.2895

229. 3 phospho D glycerate 1 2 phosphomutase
   H + 1 3 Bisphospho D glycerate ⇌ DPG  (cytosol_0)
   Genes: fig|742726.3.peg.1602

230. R03298
   ATP + DPG ⇌ ADP + Phosphate + H + cDPG  (cytosol_0)
   Genes: RefSeq.742726.3.ADLE01000015.CDS.38006.38482.fwd or (fig|742726.3.peg.2183)

231. D xylulose 5 phosphate thiamin diphosphate glycolaldehydetransferase
   TPP + D Xylulose5 phosphate ⇌ Glyceraldehyde3 phosphate + 2 1 2 Dihydroxyethyl TPP  (cytosol_0)
   Genes: RefSeq_._742726_._3_._ADLE01000008_._CDS_._392866_._394764_._rev

232. 2 deoxy D ribose 5 phosphate acetaldehyde lyase D glyceraldehyde 3 phosphate forming
   deoxyribose 5 phosphate ⇌ Acetaldehyde + Glyceraldehyde3 phosphate  (cytosol_0)
   Genes: RefSeq.742726.3.ADLE01000018.CDS.127847.128728.fwd or (fig|742726.3.peg.2769)

233. ethanolamine ammonia lyase acetaldehyde forming
   Aminoethanol ⇌ NH3 + Acetaldehyde  (cytosol_0)
   Genes: (fig|742726.3.peg.2458) or RefSeq.742726.3.ADLE01000015.CDS.349360.350703.rev

234. Acetaldehyde NAD oxidoreductase
   H2O + NAD + Acetaldehyde → NADH + Acetate + 2 H  (cytosol_0)
   Genes: fig|742726.3.peg.1879

235. R06973
   H + 3 Oxopropanoate ⇌ CO2 + Acetaldehyde  (cytosol_0)
   Genes: RefSeq_._742726_._3_._ADLE01000008_._CDS_._234677_._236353_._rev

236. S lactate acetaldehyde lyase formate forming
   L Lactate ⇌ Formate + Acetaldehyde  (cytosol_0)
   Genes: RefSeq.742726.3.ADLE01000018.CDS.127847.128728.fwd or (fig|742726.3.peg.2769)

237. glycinamide ribonucleotide transformylase
   ATP + Formate + GAR → ADP + Phosphate + H + N Formyl GAR  (cytosol_0)
   Genes: RefSeq.742726.3.ADLE01000015.CDS.202374.203564.rev or (fig|742726.3.peg.2337)

238. 5 Phosphoribosylformylglycinamide L glutamine amido ligase ADP forming
   H2O + ATP + L Glutamine + N Formyl GAR → ADP + Phosphate + L Glutamate + H + 5 Phosphoribosylformylglycinamidine  (cytosol_0)
   Genes: unknown gene and (fig|742726.3.peg.1868) and (fig|742726.3.peg.1868)

239. 2 Formamido N1 5 phosphoribosylacetamidine cyclo ligase ADP forming
   ATP + 5 Phosphoribosylformylglycinamidine ⇌ ADP + Phosphate + H + AIR  (cytosol_0)
   Genes: (fig|742726.3.peg.2158) or (fig|742726.3.peg.2158)

240. 4 amino 5 hydroxymethyl 2 methylpyrimidine synthetase
   H2O + AIR ⇌ 0.5 O2 + Phosphate + H + Glycolaldehyde + Toxopyrimidine  (cytosol_0)
   Genes: fig|742726.3.peg.1786

241. 2 amino 4 hydroxy 6 D erythro 1 2 3 trihydroxypropyl 7 8 dihydropteridine glycolaldehyde lyase
   Dihydroneopterin ⇌ Glycolaldehyde + 6 hydroxymethyl dihydropterin  (cytosol_0)
   Genes: RefSeq.742726.3.ADLE01000015.CDS.259848.260201.fwd or (fig|742726.3.peg.2385)

242. hydroxypyruvate carboxy lyase glycolaldehyde forming
   H + Hydroxypyruvate ⇌ CO2 + Glycolaldehyde  (cytosol_0)
   Genes: (fig|742726.3.peg.2115) or (fig|742726.3.peg.2640)

243. ATP 2 amino 4 hydroxy 6 hydroxymethyl 7 8 dihydropteridine 6 pyrophosphotransferase
   ATP + 6 hydroxymethyl dihydropterin ⇌ AMP + H + 2 Amino 4 hydroxy 6 hydroxymethyl 7 8 dihydropteridinediphosphate  (cytosol_0)
   Genes: fig|742726.3.peg.2665

244. 2 amino 4 hydroxy 6 hydroxymethyl 7 8 dihydropteridine diphosphate 4 aminobenzoate 2 amino 4 hydroxydihydropteridine 6 methenyltransferase
   ABEE + 2 Amino 4 hydroxy 6 hydroxymethyl 7 8 dihydropteridinediphosphate → PPi + H + Dihydropteroate  (cytosol_0)
   Genes: (RefSeq.742726.3.ADLE01000001.CDS.727212.728129.fwd or (fig|742726.3.peg.650)) or RefSeq.742726.3.ADLE01000002.CDS.7837.9081.fwd

245. 2 amino 4 hydroxy 6 hydroxymethyl 7 8 dihydropteridine 4 aminobenzoate 2 amino 4 hydroxydihydropteridine 6 methenyltransferase
   ABEE + 6 hydroxymethyl dihydropterin ⇌ H2O + Dihydropteroate  (cytosol_0)
   Genes: (RefSeq.742726.3.ADLE01000001.CDS.727212.728129.fwd or (fig|742726.3.peg.650)) or RefSeq.742726.3.ADLE01000002.CDS.7837.9081.fwd

246. ATP 4 amino 5 hydroxymethyl 2 methylpyrimidine 5 phosphotransferase
   ATP + Toxopyrimidine ⇌ ADP + H + 4 Amino 5 phosphomethyl 2 methylpyrimidine  (cytosol_0)
   Genes: fig|742726.3.peg.1781

247. ATP 4 amino 2 methyl 5 phosphomethylpyrimidine phosphotransferase
   ATP + H + 4 Amino 5 phosphomethyl 2 methylpyrimidine ⇌ ADP + 4 Amino 2 methyl 5 diphosphomethylpyrimidine  (cytosol_0)
   Genes: (fig|742726.3.peg.1781) or RefSeq.742726.3.ADLE01000011.CDS.164512.165357.fwd

248. 2 methyl 4 amino 5 hydroxymethylpyrimidine diphosphate 4 methyl 5 2 phosphoethyl thiazole 2 methyl 4 aminopyridine 5 methenyltransferase
   4 Methyl 5 2 phosphoethyl thiazole + 4 Amino 2 methyl 5 diphosphomethylpyrimidine ⇌ PPi + Thiamine phosphate  (cytosol_0)
   Genes: fig|742726.3.peg.1784

249. ATP thiamin phosphate phosphotransferase
   ATP + H + Thiamine phosphate ⇌ ADP + TPP  (cytosol_0)
   Genes: RefSeq.742726.3.ADLE01000001.CDS.313992.315032.rev or (fig|742726.3.peg.304)

250. alpha beta Dihydroxyethyl TPP formaldehyde glycolaldehydetransferase
   Formaldehyde + 2 1 2 Dihydroxyethyl TPP ⇌ TPP + Glycerone  (cytosol_0)
   Genes: RefSeq_._742726_._3_._ADLE01000008_._CDS_._392866_._394764_._rev

251. pyruvate thiamin diphosphate acetaldehydetransferase decarboxylating
   Pyruvate + TPP + H → CO2 + 2 Hydroxyethyl ThPP  (cytosol_0)
   Genes: (fig|742726.3.peg.1067) and (fig|742726.3.peg.1066)

252. 2 Acetolactate pyruvate lyase carboxylating
   TPP + ALCTT ⇌ Pyruvate + 2 Hydroxyethyl ThPP  (cytosol_0)
   Genes: (fig|742726.3.peg.1067) and (fig|742726.3.peg.1066)

253. ATP pyruvate 2 O phosphotransferase
   ATP + Pyruvate ⇌ ADP + Phosphoenolpyruvate + H  (cytosol_0)
   Genes: (fig|742726.3.peg.2819) or RefSeq.742726.3.ADLE01000018.CDS.192871.194334.rev

254. ATP pyruvate phosphate phosphotransferase
   ATP + Phosphate + Pyruvate ⇌ PPi + AMP + Phosphoenolpyruvate + 2 H  (cytosol_0)
   Genes: (fig|742726.3.peg.1810) or RefSeq.742726.3.ADLE01000011.CDS.190754.193468.fwd

255. 2 phospho D glycerate hydro lyase phosphoenolpyruvate forming
   2 Phospho D glycerate ⇌ H2O + Phosphoenolpyruvate  (cytosol_0)
   Genes: ((fig|742726.3.peg.2554) or RefSeq.742726.3.ADLE01000017.CDS.3456.4736.rev) or ((fig|742726.3.peg.1372) or RefSeq.742726.3.ADLE01000008.CDS.380486.381535.fwd)

256. Phosphoenolpyruvate UDP N acetyl D glucosamine 1 carboxyvinyl transferase
   UDP N acetylglucosamine + Phosphoenolpyruvate ⇌ Phosphate + UDP N acetylglucosamine enolpyruvate  (cytosol_0)
   Genes: (fig|742726.3.peg.1791) or RefSeq.742726.3.ADLE01000011.CDS.172360.173664.rev

257. UDP N acetylmuramate NADP oxidoreductase
   NADP + UDP MurNAc ⇌ NADPH + H + UDP N acetylglucosamine enolpyruvate  (cytosol_0)
   Genes: RefSeq.742726.3.ADLE01000009.CDS.109174.110190.fwd or (fig|742726.3.peg.1619)

258. Phosphoenolpyruvate 3 phosphoshikimate 5 O 1 carboxyvinyl transferase
   Phosphoenolpyruvate + 3 phosphoshikimate ⇌ Phosphate + 5 O 1 Carboxyvinyl 3 phosphoshikimate  (cytosol_0)
   Genes: fig|742726.3.peg.774

259. 5 O 1 Carboxyvinyl 3 phosphoshikimate phosphate lyase chorismate forming
   5 O 1 Carboxyvinyl 3 phosphoshikimate → Phosphate + Chorismate  (cytosol_0)
   Genes: (fig|742726.3.peg.639) or RefSeq.742726.3.ADLE01000001.CDS.717653.718726.rev

260. chorismate hydroxymutase
   Chorismate ⇌ Isochorismate  (cytosol_0)
   Genes: (fig|742726.3.peg.1369) or (RefSeq.742726.3.ADLE01000008.CDS.376839.377936.fwd or (fig|742726.3.peg.1369)) or (RefSeq.742726.3.ADLE01000008.CDS.376839.377936.fwd or (fig|742726.3.peg.1369))

261. Phosphoenolpyruvate D erythrose 4 phosphate C 1 carboxyvinyltransferase phosphate hydrolysing 2 carboxy 2 oxoethyl forming
   H2O + Phosphoenolpyruvate + D Erythrose4 phosphate → Phosphate + DAHP  (cytosol_0)
   Genes: (fig|742726.3.peg.1384) and unknown genes

262. 2 Dehydro 3 deoxy D arabino heptonate 7 phosphate phosphate lyase cyclyzing
   DAHP → Phosphate + 5 Dehydroquinate  (cytosol_0)
   Genes: (fig|742726.3.peg.700) or RefSeq.742726.3.ADLE01000001.CDS.782191.783249.fwd

263. 3 Dehydroquinate hydro lyase
   5 Dehydroquinate → H2O + 3 Dehydroshikimate  (cytosol_0)
   Genes: fig|742726.3.peg.2820

264. Shikimate NADP 3 oxidoreductase
   NADP + Shikimate ⇌ NADPH + H + 3 Dehydroshikimate  (cytosol_0)
   Genes: (fig|742726.3.peg.1433) or RefSeq.742726.3.ADLE01000008.CDS.454671.455414.rev

265. N D 1 carboxyethyl beta alanine NAD oxidoreductase beta alanine forming
   H2O + NAD + beta Alanopine ⇌ NADH + Pyruvate + H + beta Alanine  (cytosol_0)
   Genes: fig|742726.3.peg.2544

266. L Aspartate 4 semialdehyde hydro lyase adding pyruvate and cyclizing
   Pyruvate + L Aspartate4 semialdehyde → 2 H2O + H + Dihydrodipicolinate  (cytosol_0)
   Genes: RefSeq_._742726_._3_._ADLE01000001_._CDS_._675867_._676760_._rev

267. 2 3 4 5 Tetrahydrodipicolinate NAD oxidoreductase
   NAD + tetrahydrodipicolinate ⇌ NADH + H + Dihydrodipicolinate  (cytosol_0)
   Genes: RefSeq_._742726_._3_._ADLE01000018_._CDS_._84263_._84982_._fwd

268. 2 3 4 5 Tetrahydrodipicolinate NADP oxidoreductase
   NADP + tetrahydrodipicolinate ⇌ NADPH + H + Dihydrodipicolinate  (cytosol_0)
   Genes: RefSeq_._742726_._3_._ADLE01000018_._CDS_._84263_._84982_._fwd

269. ATP pyruvate water phosphotransferase
   H2O + ATP + Pyruvate → Phosphate + AMP + Phosphoenolpyruvate + 3 H  (cytosol_0)
   Genes: fig|742726.3.peg.2

270. O carbamoyl L serine ammonia lyase decarboxylating pyruvate forming
   H2O + H + O Carbamoyl L serine ⇌ CO2 + 2 NH3 + Pyruvate  (cytosol_0)
   Genes: RefSeq_._742726_._3_._ADLE01000008_._CDS_._478626_._479774_._fwd

271. 3 Mercaptopyruvate cyanide sulfurtransferase
   Sulfite + Mercaptopyruvate ⇌ Pyruvate + H2S2O3  (cytosol_0)
   Genes: RefSeq.742726.3.ADLE01000009.CDS.105092.106360.rev or RefSeq.742726.3.ADLE01000008.CDS.221921.222880.rev or (fig|742726.3.peg.1218)

272. 2 Hydroxyethylenedicarboxylate carboxy lyase pyruvate forming
   CO2 + Pyruvate ⇌ H + enol Oxaloacetate  (cytosol_0)
   Genes: RefSeq_._742726_._3_._ADLE01000008_._CDS_._234677_._236353_._rev

273. 3 sulfolactate bisulfite lyase
   3 Sulfolactate ⇌ Pyruvate + Sulfite  (cytosol_0)
   Genes: fig|742726.3.peg.13

274. L Alanine NAD oxidoreductase deaminating
   H2O + NAD + L Alanine ⇌ NADH + NH3 + Pyruvate + H  (cytosol_0)
   Genes: RefSeq.742726.3.ADLE01000018.CDS.354109.355305.fwd or RefSeq.742726.3.ADLE01000015.CDS.5099.6199.rev or (fig|742726.3.peg.2946) or (fig|742726.3.peg.2151)

275. 1 Deoxy D xylulose 5 phosphate pyruvate lyase carboxylating
   Pyruvate + H + Glyceraldehyde3 phosphate → CO2 + 1 deoxy D xylulose5 phosphate  (cytosol_0)
   Genes: (fig|742726.3.peg.1381) or RefSeq.742726.3.ADLE01000008.CDS.392866.394764.rev

276. pyridoxine 5 phosphate synthase
   1 deoxy D xylulose5 phosphate + 3 Amino 2 oxopropyl phosphate → 2 H2O + Phosphate + H + Pyridoxine phosphate  (cytosol_0)
   Genes: RefSeq.742726.3.ADLE01000015.CDS.328494.329207.fwd or (fig|742726.3.peg.2433)

277. Pyridoxine 5 phosphate oxygen oxidoreductase
   O2 + Pyridoxine phosphate → Pyridoxal phosphate + H2O2  (cytosol_0)
   Genes: unknown gene

278. 1 Deoxy D xylulose 5 phosphate isomeroreductase
   NADP + 2 C methyl D erythritol4 phosphate ⇌ NADPH + H + 1 deoxy D xylulose5 phosphate  (cytosol_0)
   Genes: RefSeq.742726.3.ADLE01000011.CDS.126940.128124.fwd or (fig|742726.3.peg.1746)

279. thiazole phosphate synthesis
   ATP + L Tyrosine + L Cysteine + 1 deoxy D xylulose5 phosphate → H2O + CO2 + PPi + AMP + L Alanine + 2 H + 4 Methyl 5 2 phosphoethyl thiazole + 4 Hydroxy benzylalcohol  (cytosol_0)
   Genes: unknown genes and RefSeq_._742726_._3_._ADLE01000011_._CDS_._169311_._170423_._fwd and unknown genes

280. methionyl aminopeptidase
   H2O + ala L Thr L ⇌ L Alanine + L Threonine  (cytosol_0)
   Genes: fig|742726.3.peg.2565

281. RXN0 6976c
   H2O + Ala Gln ⇌ L Alanine + L Glutamine  (cytosol_0)
   Genes: fig|742726.3.peg.2565

282. UDP N acetylmuramate L alanine ligase ADP forming
   ATP + L Alanine + UDP MurNAc → ADP + Phosphate + H + UDP N acetylmuramoyl L alanine  (cytosol_0)
   Genes: (fig|742726.3.peg.2937) or RefSeq.742726.3.ADLE01000009.CDS.101897.102544.rev

283. RXN0 6975c
   H2O + ala L asp L ⇌ L Alanine + L Aspartate  (cytosol_0)
   Genes: fig|742726.3.peg.2565

284. alanine racemase
   L Alanine ⇌ D Alanine  (cytosol_0)
   Genes: RefSeq.742726.3.ADLE01000001.CDS.706900.709368.fwd or (fig|742726.3.peg.630)

285. D alanine D alanine ligase ADP forming
   ATP + 2 D Alanine → ADP + Phosphate + H + Ala  (cytosol_0)
   Genes: unknown gene

286. RXN0 6978c
   H2O + Ala His ⇌ L Alanine + L Histidine  (cytosol_0)
   Genes: fig|742726.3.peg.2565

287. 2 Aminoethylphosphonate pyruvate aminotransferase
   Pyruvate + Ciliatine ⇌ L Alanine + Phosphonoacetaldehyde  (cytosol_0)
   Genes: fig|742726.3.peg.1086

288. methionyl aminopeptidase
   H2O + H + met L ala L ⇌ L Alanine + L Methionine  (cytosol_0)
   Genes: fig|742726.3.peg.2565

289. 6 Carboxyhexanoyl CoA L alanine C carboxyhexanoyltransferase decarboxylating
   L Alanine + H + Pimeloyl CoA → CoA + CO2 + 8 Amino 7 oxononanoate  (cytosol_0)
   Genes: RefSeq.742726.3.ADLE01000009.CDS.103926.105092.rev or (fig|742726.3.peg.1242) or RefSeq.742726.3.ADLE01000008.CDS.247538.248716.fwd or (fig|742726.3.peg.1613)

290. S Adenosyl L methionine 8 amino 7 oxononanoate aminotransferase
   S Adenosyl L methionine + 8 Amino 7 oxononanoate ⇌ 7 8 Diaminononanoate + S Adenosyl 4 methylthio 2 oxobutanoate  (cytosol_0)
   Genes: fig|742726.3.peg.1614

291. 7 8 Diaminononanoate carbon dioxide cyclo ligase
   ATP + CO2 + 7 8 Diaminononanoate → ADP + Phosphate + 3 H + Dethiobiotin  (cytosol_0)
   Genes: fig|742726.3.peg.1611

292. 2 Phosphonoacetaldehyde phosphonohydrolase
   H2O + Phosphonoacetaldehyde → Phosphate + H + Acetaldehyde  (cytosol_0)
   Genes: (fig|742726.3.peg.1085) or RefSeq.742726.3.ADLE01000008.CDS.56965.57768.fwd

293. L Histidinol NAD oxidoreductase
   H2O + 2 NAD + L Histidinol ⇌ 2 NADH + 3 H + L Histidine  (cytosol_0)
   Genes: (fig|742726.3.peg.2012) or RefSeq.742726.3.ADLE01000014.CDS.125528.126820.rev

294. L Aspartic acid oxygen oxidoreductase deaminating
   H2O + O2 + L Aspartate → NH3 + H2O2 + Oxaloacetate  (cytosol_0)
   Genes: RefSeq.742726.3.ADLE01000018.CDS.80262.81848.fwd or (fig|742726.3.peg.2729)

295. GTP oxaloacetate carboxy lyase adding GTPphosphoenolpyruvate forming
   Oxaloacetate + GTP → CO2 + GDP + Phosphoenolpyruvate  (cytosol_0)
   Genes: fig|742726.3.peg.63

296. S malate NAD oxidoreductase
   NAD + L Malate ⇌ NADH + Oxaloacetate + H  (cytosol_0)
   Genes: ((fig|742726.3.peg.1074) or RefSeq.742726.3.ADLE01000002.CDS.37577.38515.rev or (fig|742726.3.peg.792)) or ((fig|742726.3.peg.1074) or RefSeq.742726.3.ADLE01000002.CDS.37577.38515.rev or (fig|742726.3.peg.792))

297. oxaloacetate carboxy lyase pyruvate forming
   Oxaloacetate + H → CO2 + Pyruvate  (cytosol_0)
   Genes: fig|742726.3.peg.2268

298. N2 D 1 carboxylethyl L lysine NADP oxidoreductase L lysine forming
   H2O + NADP + Lysopine ⇌ NADPH + Pyruvate + L Lysine + H  (cytosol_0)
   Genes: (fig|742726.3.peg.2365) or RefSeq.742726.3.ADLE01000015.CDS.228505.229293.fwd

299. 2 dehydro 3 deoxy D galactonate 6 phosphate D glyceraldehyde 3 phosphate lyase pyruvate forming
   2 Dehydro 3 deoxy D galactonate 6 phosphate ⇌ Pyruvate + Glyceraldehyde3 phosphate  (cytosol_0)
   Genes: RefSeq.742726.3.ADLE01000015.CDS.259848.260201.fwd or (fig|742726.3.peg.2385)

300. 3 mercaptopyruvate cyanide sulfurtransferase
   HCN + Mercaptopyruvate ⇌ Pyruvate + H + Thiocyanate  (cytosol_0)
   Genes: RefSeq.742726.3.ADLE01000009.CDS.105092.106360.rev or RefSeq.742726.3.ADLE01000008.CDS.221921.222880.rev or (fig|742726.3.peg.1218)

301. D Fructose 6 phosphate D glyceraldehyde 3 phosphate glycolaldehyde transferase
   D fructose 6 phosphate + Glyceraldehyde3 phosphate ⇌ D Xylulose5 phosphate + D Erythrose4 phosphate  (cytosol_0)
   Genes: fig|742726.3.peg.671

302. L ribulose 5 phosphate 4 epimerase
   L ribulose 5 phosphate ⇌ D Xylulose5 phosphate  (cytosol_0)
   Genes: fig|742726.3.peg.476

303. D Ribulose 5 phosphate 3 epimerase
   D Ribulose5 phosphate ⇌ D Xylulose5 phosphate  (cytosol_0)
   Genes: ((fig|742726.3.peg.359) or RefSeq.742726.3.ADLE01000001.CDS.368562.369212.rev) or (RefSeq.742726.3.ADLE01000017.CDS.25513.26133.rev or (fig|742726.3.peg.2592))

304. Sedoheptulose 7 phosphate D glyceraldehyde 3 phosphate glycolaldehyde transferase
   Glyceraldehyde3 phosphate + Sedoheptulose7 phosphate ⇌ ribose 5 phosphate + D Xylulose5 phosphate  (cytosol_0)
   Genes: fig|742726.3.peg.671

305. uracil hydro lyase adding D ribose 5 phosphatepseudouridine 5 phosphate forming
   Uracil + ribose 5 phosphate → H2O + Pseudouridine 5 phosphate  (cytosol_0)
   Genes: ((fig|742726.3.peg.2448) and ((fig|742726.3.peg.2695) or RefSeq.742726.3.ADLE01000018.CDS.41457.42176.rev)) or unknown genes and (fig|742726.3.peg.1898) and unknown gene and (fig|742726.3.peg.2455))

306. ATP D ribose 5 phosphotransferase
   ATP + D Ribose ⇌ ADP + H + ribose 5 phosphate  (cytosol_0)
   Genes: fig|742726.3.peg.2791

307. ATP D ribose 5 phosphate diphosphotransferase
   ATP + ribose 5 phosphate ⇌ AMP + H + PRPP  (cytosol_0)
   Genes: (fig|742726.3.peg.422) or RefSeq.742726.3.ADLE01000001.CDS.450767.451705.rev

308. 1 5 phospho D ribosyl ATP diphosphate phospho alpha D ribosyl transferase
   ATP + PRPP → PPi + H + Phosphoribosyl ATP  (cytosol_0)
   Genes: (fig|742726.3.peg.2013) or RefSeq.742726.3.ADLE01000014.CDS.126822.127673.rev

309. Phosphoribosyl ATP pyrophosphohydrolase
   H2O + Phosphoribosyl ATP → PPi + 2 H + Phosphoribosyl AMP  (cytosol_0)
   Genes: (fig|742726.3.peg.1653) and (fig|742726.3.peg.1653)

310. 1 5 phospho D ribosyl AMP 1 6 hydrolase
   H2O + Phosphoribosyl AMP ⇌ phosphoribosylformiminoaicar phosphate  (cytosol_0)
   Genes: (fig|742726.3.peg.1653) and (fig|742726.3.peg.1653)

311. N 5 Phospho D ribosylformimino 5 amino 1 5 phospho D ribosyl 4 imidazolecarboxamide ketol isomerase
   H + phosphoribosylformiminoaicar phosphate ⇌ phosphoribulosylformimino AICAR phosphate  (cytosol_0)
   Genes: (fig|742726.3.peg.1651) or RefSeq.742726.3.ADLE01000011.CDS.10848.11591.fwd

312. R04558
   L Glutamine + phosphoribulosylformimino AICAR phosphate → L Glutamate + 2 H + D erythro imidazol glycerol phosphate + AICAR  (cytosol_0)
   Genes: (fig|742726.3.peg.1652) and (fig|742726.3.peg.1650)

313. D erythro 1 Imidazol 4 ylglycerol 3 phosphate hydro lyase
   D erythro imidazol glycerol phosphate → H2O + imidazole acetol phosphate  (cytosol_0)
   Genes: fig|742726.3.peg.2010

314. 1 5 Phosphoribosyl 5 amino 4 N succinocarboxamide imidazole AMP lyase
   SAICAR ⇌ H + Fumarate + AICAR  (cytosol_0)
   Genes: ((fig|742726.3.peg.2458) or RefSeq.742726.3.ADLE01000015.CDS.349360.350703.rev) or ((fig|742726.3.peg.2458) or RefSeq.742726.3.ADLE01000015.CDS.349360.350703.rev)

315. fumarate reductase
   Fumarate + Menaquinol 8 ⇌ Succinate + Menaquinone 8  (cytosol_0)
   Genes: (fig|742726.3.peg.2756) or ((fig|742726.3.peg.2755) and (fig|742726.3.peg.2756))

316. fumarate reductase
   Fumarate + 2 Demethylmenaquinol 8 ⇌ Succinate + 2 Demethylmenaquinone 8  (cytosol_0)
   Genes: (fig|742726.3.peg.2756) or ((fig|742726.3.peg.2755) and (fig|742726.3.peg.2756))

317. fumarate reductase complex ie FRD involved in anaerobic respiration repressed in aerobic respiration
   Succinate + Ubiquinone 8 ⇌ Fumarate + Ubiquinol 8  (cytosol_0)
   Genes: (fig|742726.3.peg.2756) or ((fig|742726.3.peg.2755) and (fig|742726.3.peg.2756))

318. S malate hydro lyase fumarate forming
   L Malate ⇌ H2O + Fumarate  (cytosol_0)
   Genes: (fig|742726.3.peg.752) or RefSeq.742726.3.ADLE01000001.CDS.839536.841176.fwd

319. Succinate acceptor oxidoreductase
   Fumarate + FADH2 → FAD + Succinate + H  (cytosol_0)
   Genes: (fig|742726.3.peg.2755) and unknown gene and (fig|742726.3.peg.2756)

320. quinone reductase
   NADH + H + 2 Demethylmenaquinone 8 → NAD + 2 Demethylmenaquinol 8  (cytosol_0)
   Genes: fig|742726.3.peg.79

321. S adenosylmethione 2 demethylmenaquinone methyltransferase
   S Adenosyl L methionine + 2 Demethylmenaquinone 8 → S Adenosyl homocysteine + H + Menaquinone 8  (cytosol_0)
   Genes: unknown gene

322. R07481
   S Adenosyl L methionine + Cycloartenol ⇌ S Adenosyl homocysteine + H + 24 Methylenecycloartanol  (cytosol_0)
   Genes: (fig|742726.3.peg.2543) or RefSeq.742726.3.ADLE01000016.CDS.74248.75042.fwd

323. S Adenosyl L homocysteine homocysteinylribohydrolase
   H2O + S Adenosyl homocysteine ⇌ Adenine + S Ribosylhomocysteine  (cytosol_0)
   Genes: (fig|742726.3.peg.842) and (fig|742726.3.peg.842)

324. ATP 3 dephospho CoA 5 triphosphoribosyltransferase
   ATP + Dephospho CoA ⇌ Adenine + 2 5 triphosphoribosyl 3 dephospho CoA  (cytosol_0)
   Genes: RefSeq.742726.3.ADLE01000018.CDS.13973.14623.fwd or (fig|742726.3.peg.2669)

325. AMP diphosphate phospho D ribosyltransferase
   PRPP + Adenine → PPi + AMP + H  (cytosol_0)
   Genes: RefSeq.742726.3.ADLE01000018.CDS.124511.125035.fwd or (fig|742726.3.peg.2765)

326. Adenosine phosphate alpha D ribosyltransferase
   Phosphate + Adenosine ⇌ Adenine + Ribose 1 phosphate  (cytosol_0)
   Genes: (fig|742726.3.peg.659) or (fig|742726.3.peg.305)

327. Deoxyadenosine orthophosphate ribosyltransferase
   Phosphate + Deoxyadenosine ⇌ Adenine + deoxyribose 1 phosphate  (cytosol_0)
   Genes: (fig|742726.3.peg.659) or (fig|742726.3.peg.305)

328. Deoxyguanosine orthophosphate ribosyltransferase
   Phosphate + Deoxyguanosine ⇌ Guanine + deoxyribose 1 phosphate  (cytosol_0)
   Genes: (fig|742726.3.peg.659) or (fig|742726.3.peg.305)

329. guanosine phosphate alpha D ribosyltransferase
   Phosphate + Guanosine ⇌ Guanine + Ribose 1 phosphate  (cytosol_0)
   Genes: ((fig|742726.3.peg.659) or (fig|742726.3.peg.305)) or RefSeq.742726.3.ADLE01000008.CDS.215098.215946.fwd

330. GMP diphosphate 5 phospho alpha D ribosyltransferase
   PRPP + Guanine → PPi + H + GMP  (cytosol_0)
   Genes: fig|742726.3.peg.998

331. ATP GMP phosphotransferase
   ATP + H + GMP ⇌ ADP + GDP  (cytosol_0)
   Genes: (RefSeq.742726.3.ADLE01000011.CDS.176065.176637.fwd or (fig|742726.3.peg.1795)) or (RefSeq.742726.3.ADLE01000011.CDS.176065.176637.fwd or (fig|742726.3.peg.1795))

332. Guanine aminohydrolase
   H2O + H + Guanine → NH3 + XAN  (cytosol_0)
   Genes: fig|742726.3.peg.675

333. N Ribosylnicotinamide orthophosphate ribosyltransferase
   Phosphate + N Ribosylnicotinamide ⇌ H + Nicotinamide + Ribose 1 phosphate  (cytosol_0)
   Genes: (fig|742726.3.peg.659) or (fig|742726.3.peg.305)

334. D Ribose 1 5 phosphomutase
   Ribose 1 phosphate ⇌ ribose 5 phosphate  (cytosol_0)
   Genes: fig|742726.3.peg.699

335. Deoxyinosine orthophosphate ribosyltransferase
   Phosphate + Deoxyinosine ⇌ HYXN + deoxyribose 1 phosphate  (cytosol_0)
   Genes: (fig|742726.3.peg.659) or (fig|742726.3.peg.305)

336. deoxyuridine orthophosphate 2 deoxy D ribosyltransferase
   Phosphate + Deoxyuridine ⇌ Uracil + deoxyribose 1 phosphate  (cytosol_0)
   Genes: (fig|742726.3.peg.659) or (fig|742726.3.peg.305)

337. UMP diphosphate phospho alpha D ribosyltransferase
   Uracil + PRPP → PPi + H + UMP  (cytosol_0)
   Genes: (RefSeq.742726.3.ADLE01000018.CDS.13973.14623.fwd or (fig|742726.3.peg.2669)) and unknown gene

338. S ribosylhomocysteine lyase
   S Ribosylhomocysteine → Homocysteine + 4 5 dihydroxy 2 3 pentanedione  (cytosol_0)
   Genes: RefSeq.742726.3.ADLE01000006.CDS.42540.43028.fwd or (fig|742726.3.peg.843)

339. S Adenosyl L methionine bergaptol O methyltransferase
   S Adenosyl L methionine + Bergaptol ⇌ S Adenosyl homocysteine + H + Bergapten  (cytosol_0)
   Genes: fig|742726.3.peg.2505

340. S Adenosyl L methionine 16 methoxy 2 3 dihydro 3 hydroxytabersonine N methyltransferase
   S Adenosyl L methionine + 16 Methoxy 2 3 dihydro 3 hydroxytabersonine ⇌ S Adenosyl homocysteine + H + Deacetoxyvindoline  (cytosol_0)
   Genes: RefSeq.742726.3.ADLE01000018.CDS.370111.370929.rev or (fig|742726.3.peg.2961)

341. S Adenosyl L methionine myelin basic protein arginine Nw methyltransferase
   S Adenosyl L methionine + Myelin basic protein arginine ⇌ S Adenosyl homocysteine + H + Myelin basic protein Nomega methylarginine  (cytosol_0)
   Genes: RefSeq_._742726_._3_._ADLE01000008_._CDS_._66282_._69965_._rev

342. S Adenosyl L methionine 5 hydroxyfuranocoumarin O methyltransferase
   S Adenosyl L methionine + 5 Hydroxyxanthotoxin ⇌ S Adenosyl homocysteine + H + Isopimpinellin  (cytosol_0)
   Genes: fig|742726.3.peg.2505

343. S Adenosyl L methionine zymosterol C methyltransferase
   S Adenosyl L methionine + Zymosterol ⇌ S Adenosyl homocysteine + H + Fecosterol  (cytosol_0)
   Genes: (fig|742726.3.peg.2543) or RefSeq.742726.3.ADLE01000016.CDS.74248.75042.fwd

344. S Adenosyl L methionine tRNA guanine N7 methyltransferase
   S Adenosyl L methionine + tRNA guanine ⇌ S Adenosyl homocysteine + tRNA containing N7 methylguanine  (cytosol_0)
   Genes: RefSeq_._742726_._3_._ADLE01000008_._CDS_._280043_._281101_._fwd

345. S Adenosyl L methionine unsaturated phospholipid methyltransferase methenylating
   S Adenosyl L methionine + Phospholipid olefinic fatty acid ⇌ S Adenosyl homocysteine + H + Phospholipid methylene fatty acid  (cytosol_0)
   Genes: fig|742726.3.peg.755

346. S Adenosyl L homocysteine hydrolase
   H2O + S Adenosyl homocysteine → Homocysteine + Adenosine  (cytosol_0)
   Genes: unknown gene

347. ATP adenosine 5 phosphotransferase
   ATP + Adenosine ⇌ ADP + AMP + H  (cytosol_0)
   Genes: (fig|742726.3.peg.1429) or RefSeq.742726.3.ADLE01000008.CDS.450410.450985.fwd

348. NADH dehydrogenase menaquinone 8 0 protons
   NADH + H + Menaquinone 8 → NAD + Menaquinol 8  (cytosol_0)
   Genes: fig|742726.3.peg.79

349. dihydroorotic acid menaquinone 8
   S Dihydroorotate + Menaquinone 8 → Orotate + Menaquinol 8  (cytosol_0)
   Genes: RefSeq_._742726_._3_._ADLE01000011_._CDS_._34551_._35465_._rev

350. Orotidine 5 phosphate diphosphate phospho alpha D ribosyl transferase
   PRPP + Orotate → PPi + H + Orotidylic acid  (cytosol_0)
   Genes: (RefSeq.742726.3.ADLE01000014.CDS.201271.201927.fwd or (fig|742726.3.peg.2085)) or (RefSeq.742726.3.ADLE01000011.CDS.274689.276092.fwd or (fig|742726.3.peg.1685) or (fig|742726.3.peg.1869))